Cardiolipin Biosynthesis CL(14:0/14:0/18:0/20:4(5Z,8Z,11Z,14Z)) (SMP0082725, PW083743)

Organism: Caenorhabditis elegans
Category: Metabolic

Summary
Cardiolipin (CL) is an important component of the inner mitochondrial membrane where it constitutes about 20% of the total lipid composition. It is essential for the optimal function of numerous enzymes that are involved in mitochondrial energy metabolism (Wikipedia). Cardiolipin biosynthesis occurs mainly in the mitochondria, but there also exists an alternative synthesis route for CDP-diacylglycerol that takes place in the endoplasmic reticulum. This second route may supplement this pathway. All membrane-localized enzymes are coloured dark green in the image. First, dihydroxyacetone phosphate (or glycerone phosphate) from glycolysis is used by the cytosolic enzyme glycerol-3-phosphate dehydrogenase [NAD(+)] to synthesize sn-glycerol 3-phosphate. Second, the mitochondrial outer membrane enzyme glycerol-3-phosphate acyltransferase esterifies an acyl-group to the sn-1 position of sn-glycerol 3-phosphate to form 1-acyl-sn-glycerol 3-phosphate (lysophosphatidic acid or LPA). Third, the enzyme 1-acyl-sn-glycerol-3-phosphate acyltransferase converts LPA into phosphatidic acid (PA or 1,2-diacyl-sn-glycerol 3-phosphate) by esterifying an acyl-group to the sn-2 position of the glycerol backbone. PA is then transferred to the inner mitochondrial membrane to continue cardiolipin synthesis. Fourth, magnesium-dependent phosphatidate cytidylyltransferase catalyzes the conversion of PA into CDP-diacylglycerol. Fifth, CDP-diacylglycerol--glycerol-3-phosphate 3-phosphatidyltransferase synthesizes phosphatidylglycerophosphate (PGP). Sixth, phosphatidylglycerophosphatase and protein-tyrosine phosphatase dephosphorylates PGP to form phosphatidylglycerol (PG). Last, cardiolipin synthase catalyzes the synthesis of cardiolipin by transferring a phosphatidyl group from a second CDP-diacylglycerol to PG.

Proteins
Probable glycerol-3-phosphate dehydrogenase 2 (gpdh-2, P34517); Probable cardiolipin synthase (CMP-forming) (crls-1, O01916); Uncharacterized protein (F13D11.3, Q19388); CDP-diacylglycerol--glycerol-3-phosphate 3-phosphatidyltransferase (pgs-1, Q9BL79); Phosphatidate cytidylyltransferase (cdgs-1, P53439); Putative 1-acyl-sn-glycerol-3-phosphate acyltransferase acl-1 (acl-1, Q93841); Probable glycerol-3-phosphate acyltransferase, mitochondrial (acl-6, Q22949)

Metabolites
CDP-DG(14:0/14:0); CDP-DG(18:0/20:4(5Z,8Z,11Z,14Z)); CL(14:0/14:0/18:0/20:4(5Z,8Z,11Z,14Z)); Coenzyme A; Cytidine monophosphate; Cytidine triphosphate; Dihydroxyacetone phosphate; Glycerol 3-phosphate; Hydrogen Ion; LPA(14:0/0:0); NAD; NADH; PA(14:0/14:0); PG(14:0/14:0); PGP(14:0/14:0); Phosphate; Pyrophosphate; Tetradecanoyl-CoA; Water

Reactions
1. NADH + Dihydroxyacetone phosphate + Hydrogen Ion => NAD + Glycerol 3-phosphate; catalyst: Glycerol-3-phosphate dehydrogenase [NAD(+)], cytoplasmic (gpdh-2)
2. Tetradecanoyl-CoA + Glycerol 3-phosphate => Coenzyme A + LPA(14:0/0:0); catalyst: Probable glycerol-3-phosphate acyltransferase, mitochondrial (acl-6)
3. LPA(14:0/0:0) + Tetradecanoyl-CoA => Coenzyme A + PA(14:0/14:0); catalyst: Putative 1-acyl-sn-glycerol-3-phosphate acyltransferase acl-1 (acl-1)
4. Transport: PA(14:0/14:0) [Mitochondrial Outer Membrane] => PA(14:0/14:0) [Mitochondrial Inner Membrane]
5. PA(14:0/14:0) + Cytidine triphosphate => CDP-DG(14:0/14:0) + Pyrophosphate; catalyst: Phosphatidate cytidylyltransferase (cdgs-1); EC 2.7.7.41
6. CDP-DG(14:0/14:0) + Glycerol 3-phosphate => Cytidine monophosphate + PGP(14:0/14:0); catalyst: CDP-diacylglycerol--glycerol-3-phosphate 3-phosphatidyltransferase (pgs-1); EC 2.7.8.5
7. Water + PGP(14:0/14:0) => PG(14:0/14:0) + Phosphate; catalyst: Uncharacterized protein (F13D11.3)
8. CDP-DG(18:0/20:4(5Z,8Z,11Z,14Z)) + PG(14:0/14:0) => Cytidine monophosphate + CL(14:0/14:0/18:0/20:4(5Z,8Z,11Z,14Z)); catalyst: Probable cardiolipin synthase (CMP-forming) (crls-1)

Linked pathways
Glycolysis via Dihydroxyacetone phosphate